C5-Branched dibasic acid metabolism - Xylella fastidiosa M23
KEGG pathway xfn00660
Organism: Xylella fastidiosa M23 (Prokaryotes > Bacteria > other Gammaproteobacteria > Xylella)
Derived from the reference map by orthology, which does not show that the pathway is active here.
Class: Metabolism > Carbohydrate metabolism

Isoleucine biosynthesis, pyruvate => 2-oxobutanoate (module M00535, partly present):
Step 1: Pyruvate => (R)-2-Methylmalate. Reaction R07399. No gene is listed for this step.
Step 2: (R)-2-Methylmalate <=> 2-Methylmaleate. (R)-2-Methylmalate <=> 2-Methylmaleate + H2O (R03896, EC 4.2.1.35). Catalysed by 3-isopropylmalate/(R)-2-methylmalate dehydratase large subunit: XfasM23_1485; 3-isopropylmalate/(R)-2-methylmalate dehydratase small subunit: XfasM23_1484.
Step 3: 2-Methylmaleate <=> D-erythro-3-Methylmalate. 2-Methylmaleate + H2O <=> D-erythro-3-Methylmalate (R03898, EC 4.2.1.35). Catalysed by 3-isopropylmalate/(R)-2-methylmalate dehydratase large subunit: XfasM23_1485; 3-isopropylmalate/(R)-2-methylmalate dehydratase small subunit: XfasM23_1484.
Step 4: D-erythro-3-Methylmalate <=> 2-Oxobutanoate. 2-Oxobutanoate + CO2 + NADH + H+ <=> D-erythro-3-Methylmalate + NAD+ (R00994, EC 1.1.1.85). Catalysed by 3-isopropylmalate dehydrogenase: XfasM23_1483.

Further reactions:
Pyruvate => (S)-2-Acetolactate. (S)-2-Acetolactate + CO2 <=> 2 Pyruvate (R00226, EC 2.2.1.6). Catalysed by acetolactate synthase I/II/III large subunit: XfasM23_1108; acetolactate synthase II small subunit: XfasM23_1109.
Itaconate <=> Itaconyl-CoA. ATP + Itaconate + CoA <=> ADP + Orthophosphate + Itaconyl-CoA (R02404, EC 6.2.1.5). Catalysed by succinyl-CoA synthetase alpha subunit: XfasM23_2038; succinyl-CoA synthetase beta subunit: XfasM23_2037.
